A KEGG organism pathway
Organism: Asticcacaulis sp. DW145 (Prokaryotes > Bacteria > Alphaproteobacteria > Asticcacaulis)
Derived from the reference map by orthology, which does not show that the pathway is active here.
Only part of this genome's gene assignments is listed here.

[Interactions and regulation (reference wiring, genes placed by orthology)]
nagZ indirectly inhibits ATDW_11410 [blaI].
ATDW_11410 [blaI] represses expression of bla.
bla inhibits beta-Lactam antibiotics.
beta-Lactam antibiotics inhibits mrdA, ATDW_16790 [ftsI] and the complex of ATDW_32870 [acrA] + ATDW_31410 [tolC]/ATDW_33620 [oprM].

[Genes]
nagZ (ATDW_11930): beta-N-acetylhexosaminidase [K01207; EC 3.2.1.52]
ATDW_11410: BlaI family transcriptional regulator, penicillinase repressor [K02171]
ATDW_32870: efflux RND transporter periplasmic adaptor subunit [K03585]
ATDW_16790: cell division protein FtsI (penicillin-binding protein 3) [K03587; EC 3.4.16.4]
mrdA (ATDW_14750): penicillin-binding protein 2 [K05515; EC 3.4.16.4]
ATDW_31410: outer membrane protein [K12340]
bla (ATDW_07890): beta-lactamase class A [K17836; EC 3.5.2.6]
ATDW_33620: outer membrane protein, multidrug efflux system [K18139]
ATDW_03850: release factor H-coupled RctB family protein [K18148]

This pathway is beta-Lactam resistance - Asticcacaulis sp. DW145.
KEGG pathway astd01501
Class: Human Diseases > Drug resistance: antimicrobial

The beta-lactam antibiotics are the most widely used group of antibiotics, which exert their effect by interfering with the structural crosslinking of peptidoglycans in bacterial cell walls. Over the past decades, a rapid increase in the number of beta-lactam-resistant clinical isolates is observed. Bacterial resistance to beta-lactam antibiotics can be achieved by any of the following strategies: producing inactivating enzymes called beta-lactamases, altering the beta-lactam targets of penicillin-binding proteins (PBPs), reducing transport of beta-lactams into the periplasmic space via changes in porins, and using the mechanisms for exclusion of beta-lactams by way of efflux pumps. Resistance may result from intrinsic properties of organisms, through gene mutations, and through plasmid- and transposon-specified genes.
